# Other types of O-glycan biosynthesis - Corynebacterium diphtheriae 241
KEGG pathway cdp00514
Organism: Corynebacterium diphtheriae 241 (Prokaryotes > Bacteria > Actinomycetota > Corynebacterium)
Derived from the reference map by orthology, which does not show that the pathway is active here.
Class: Metabolism > Glycan biosynthesis and metabolism

O-linked glycosylation is the attachment of monosaccharides to the hydroxyl groups of amino acids, mostly serine and threonine, and is found in eukaryotes, archaea and bacteria. O-glycans exhibit diverse types of modifications where the innermost monosaccharide is N-acetylgalactosamine (map00512), mannose in mammals (map00515), and others (this map) including N-acetylglucosamine, fucose, glucose, galactose, mannose in yeast and arabinose in plants.

## Reactions
- Dolichyl phosphate D-mannose + [Protein]-L-serine <=> Dolichyl phosphate + G13027 (R07620, EC 2.4.1.109). Catalysed by dolichyl-phosphate-mannose-protein mannosyltransferase: CD241_0780.
